One subsystem of AGORA2 Salmonella enterica subsp enterica serovar Enteritidis str CDC 2010K 1580, a genome-scale metabolic model of Salmonella enterica subsp enterica serovar Enteritidis str CDC 2010K 1580, version 2.01: 16 reactions and 16 genes.

1. N-Acetylglucosamine Kinase, EC 2.7.1.59
   N-acetyl-D-glucosamine + ATP → N-acetyl-D-glucosamine 6-phosphate(2-) + ADP + H+  (cytosol)

2. N-Acetylglucosamine-6-Phosphate Deacetylase, EC 3.5.1.25
   N-acetyl-D-glucosamine 6-phosphate(2-) + H2O → Acetate + D-Glucosamine 6-phosphate  (cytosol)
   Genes: SEEE1580_RS30465

3. Glucosamine-6-Phosphate Deaminase, EC 3.5.99.6
   D-Glucosamine 6-phosphate + H2O → D-Fructose 6-phosphate + Ammonium  (cytosol)
   Genes: SEEE1580_RS30470

4. Glutamine-Fructose-6-Phosphate Transaminase, EC 2.6.1.16
   D-Fructose 6-phosphate + L-glutamine → D-Glucosamine 6-phosphate + L-glutamate  (cytosol)
   Genes: 882876.3.3119.peg or 882876.3.446.peg

5. N-acetylmannosamine 6-phosphate epimerase, EC 5.1.3.9
   N-acetyl-D-mannosamine 6-phosphate(2-) ⇌ N-acetyl-D-glucosamine 6-phosphate(2-)  (cytosol)
   Genes: SEEE1580_RS36670 or SEEE1580_RS42685

6. N-Acetylneuraminate lyase, EC 4.1.3.3
   N-acetylneuraminate → N-acetyl-D-mannosamine + Pyruvate  (cytosol)
   Genes: SEEE1580_RS42675

7. N-Acetyl-D-Mannosamine Kinase, EC 2.7.1.60
   N-acetyl-D-mannosamine + ATP → N-acetyl-D-mannosamine 6-phosphate(2-) + ADP + H+  (cytosol)
   Genes: SEEE1580_RS42690

8. UDP-N-acetyl-D-glucosamine 2-epimerase (Hydrolysis), EC 3.2.1.183, 5.1.3.14, 5.1.3.7
   H2O + UDP-N-acetyl-alpha-D-glucosamine(2-) ⇌ N-acetyl-D-mannosamine + H+ + UDP  (cytosol)
   Genes: SEEE1580_RS41730

9. CDPglucose 4,6-hydro-lyase, EC 4.2.1.45
   CDPglucose → CDP-4-dehydro-6-deoxy-D-glucose + H2O  (cytosol)
   Genes: SEEE1580_RS27855

10. Hexokinase (D-Glucosamine:ATP), EC 2.7.1.1, 2.7.1.8
   ATP + D-Glucosamine → ADP + D-Glucosamine 6-phosphate + H+  (cytosol)

11. UDP-N-Acetylglucosamine Diphosphorylase, EC 2.7.7.23
   N-Acetyl-D-glucosamine 1-phosphate + H+ + UTP → Diphosphate + UDP-N-acetyl-alpha-D-glucosamine(2-)  (cytosol)
   Genes: 882876.3.445_5_4.peg

12. UDP-N-acetylglucosamine 2-epimerase, EC 5.1.3.14
   UDP-N-acetyl-alpha-D-glucosamine(2-) ⇌ UDP-N-acetyl-D-mannosamine  (cytosol)
   Genes: SEEE1580_RS41730

13. UDP-N-acetyl-D-mannosamine oxidoreductase, EC 1.1.1.336
   H2O + 2 NAD+ + UDP-N-acetyl-D-mannosamine → 3 H+ + 2 NADH + UDP-N-acetyl-D-mannosaminouronate  (cytosol)
   Genes: SEEE1580_RS41725

14. UDP-N-Acetylglucosamine 4-Epimerase, EC 5.1.3.7
   UDP-N-acetyl-alpha-D-glucosamine(2-) ⇌ UDP-N-acetyl-D-galactosamine(2-)  (cytosol)
   Genes: SEEE1580_RS37980 or (SEEE1580_RS27865 or SEEE1580_RS37980)

15. UDP-N-acetylglucosamine acyltransferase, EC 2.3.1.129
   (R)-3-Hydroxytetradecanoyl-[acyl-carrier protein] + UDP-N-acetyl-alpha-D-glucosamine(2-) ⇌ acyl carrier protein + UDP-3-O-(3-hydroxytetradecanoyl)-N-acetylglucosamine  (cytosol)
   Genes: SEEE1580_RS27050

16. UDP-N-acetylglucosamine 1-carboxyvinyltransferase (EC 2.5.1.7)
   Phosphoenolpyruvate + UDP-N-acetyl-alpha-D-glucosamine(2-) ⇌ phosphate + UDP-N-acetyl-3-O-(1-carboxyvinyl)-D-glucosamine  (cytosol)
   Genes: SEEE1580_RS42835

Subsystem: Aminosugar metabolism